Terpenoid backbone biosynthesis in Saccharomyces cerevisiae
Subsystem of Saccharomyces cerevisiae-M-839.6428285154682 (SandraCastilloPriego/CarveFungi), a genome-scale metabolic model of Saccharomyces cerevisiae. It holds 11 reactions and 7 genes.
The model file names no subsystems; reactions are grouped by the subsystem or pathway that their identifiers have in BiGG, VMH, KEGG or MetaCyc, so a group may be only a fragment of its pathway.

- 2 H+ + (S)-3-hydroxy-3-methylglutaryl-CoA + 2 NADPH(4-) => coenzyme A(4-) + (R)-mevalonate + 2 NADP(3-) in the cytosol. (R)-Mevalonate:NADP+ oxidoreductase (CoA acylating) (1.1.1.34), encoded by NP_013636.1.
- ATP(4-) + (R)-mevalonate => (R)-5-phosphonatomevalonate(3-) + ADP(3-) + H+ in the cytosol. ATP:(R)-mevalonate 5-phosphotransferase (2.7.1.36), encoded by NP_013935.1.
- (R)-5-phosphonatomevalonate(3-) + ATP(4-) => (R)-5-diphosphonatomevalonate(4-) + ADP(3-) in the cytosol. ATP:(R)-5-phosphomevalonate phosphotransferase (2.7.4.2), encoded by NP_013947.1.
- (R)-5-diphosphonatomevalonate(4-) + ATP(4-) => ADP(3-) + carbon dioxide + isopentenyl diphosphate + hydrogenphosphate in the cytosol. ATP:(R)-5-diphosphomevalonate carboxy-lyase (adding ATP) (4.1.1.33), encoded by NP_014441.1.
- dimethylallyl diphosphate + isopentenyl diphosphate => geranyl diphosphate(3-) + diphosphate(3-) in the cytosol. Dimethylallyl-diphosphate:isopentenyl-diphosphate dimethylallyltranstransferase (2.5.1.1), encoded by NP_015256.1 or NP_012368.1.
- geranyl diphosphate(3-) + isopentenyl diphosphate => 2-trans,6-trans-farnesyl diphosphate(3-) + diphosphate(3-) in the cytosol. Geranyl-diphosphate:isopentenyl-diphosphate geranyltrans-transferase (2.5.1.10) (EC 2.5.1.87), encoded by NP_015256.1 or NP_012368.1.
- 2-trans,6-trans-farnesyl diphosphate(3-) + isopentenyl diphosphate => geranylgeranyl diphosphate(3-) + diphosphate(3-) in the cytosol. trans.trans-Farnesyl-diphosphate:isopentenyl-diphosphate farnesyltranstransferase (2.5.1.29) (EC 2.5.1.87), encoded by NP_015256.1.
- geranylgeranyl diphosphate(3-) + 2 isopentenyl diphosphate => all-trans-hexaprenyl diphosphate + 2 diphosphate(3-) in the cytosol. geranylgeranyl-diphosphate:isopentenyl-diphosphate transferase (adding 2 isopentenyl units) (2.5.1.82), no gene assigned.
- 2-trans,6-trans-farnesyl diphosphate(3-) + 3 isopentenyl diphosphate => all-trans-hexaprenyl diphosphate + 3 diphosphate(3-) in the cytosol. (2E.6E)-farnesyl-diphosphate:isopentenyl-diphosphate farnesyltranstransferase (adding 3 isopentenyl units) (2.5.1.83), no gene assigned.
- isopentenyl diphosphate <=> dimethylallyl diphosphate in the cytosol. Isopentenyl-diphosphate delta3-delta2-isomerase (5.3.3.2), encoded by NP_015208.1.
- 2-trans,6-trans-farnesyl diphosphate(3-) + isopentenyl diphosphate => geranylgeranyl diphosphate(3-) + diphosphate(3-) in the endoplasmic reticulum. trans.trans-Farnesyl-diphosphate:isopentenyl-diphosphate farnesyltranstransferase (2.5.1.29) (EC 2.5.1.87), no gene assigned.